Propanoate metabolism in Pyrococcus horikoshii (strain ATCC 700860 / DSM 12428 / JCM 9974 / NBRC 100139 / OT-3)
Subsystem of Path2Models BMID000000141033, a genome-scale metabolic model of Pyrococcus horikoshii (strain ATCC 700860 / DSM 12428 / JCM 9974 / NBRC 100139 / OT-3). It holds 9 reactions and 19 genes.
The model assigns no subsystems; reactions are grouped by the KEGG pathway of their KEGG reaction, so a group may be only a fragment of its pathway. Arrows are two-way because the pipeline did not curate directions.

1. Acetyl-CoA:acetyl-CoA C-acetyltransferase (MNXR341_i), EC 2.3.1.16, 2.3.1.9
   CoA + acetoacetyl-CoA(4-) ⇌ 2 acetyl-CoA(4-)  (intracellular)
   Genes: PH_RS03165

2. (R)-Methylmalonyl-CoA CoA-carbonylmutase (MNXR3604_i), EC 5.4.99.2
   succinyl-CoA(5-) ⇌ (R)-methylmalonyl-CoA(5-)  (intracellular)
   Genes: PH_RS01235 or PH_RS06160

3. Methylmalonyl-CoA epimerase (MNXR3601_i), EC 5.1.99.1
   (R)-methylmalonyl-CoA(5-) ⇌ (S)-methylmalonyl-CoA(5-)  (intracellular)
   Genes: mce

4. beta-alanine:2-oxoglutarate aminotransferase (MNXR32735_i), EC 2.6.1.19, 2.6.1.55
   3-oxopropanoate + L-glutamate ⇌ beta-alanine zwitterion + 2-oxoglutarate  (intracellular)
   Genes: PH_RS00635 or PH_RS03660 or PH_RS06725 or PH_RS07095 or MetaCyc_GJWR_134_MONOMER or MetaCyc_GJWR_776_MONOMER or MetaCyc_GJWR_1424_MONOMER or MetaCyc_GJWR_1503_MONOMER

5. L-Alanine:3-oxopropanoate aminotransferase (MNXR738_i), EC 2.6.1.18
   3-oxopropanoate + L-alanine zwitterion ⇌ beta-alanine zwitterion + pyruvate  (intracellular)
   Genes: PH_RS00635 or PH_RS03660 or PH_RS06725 or PH_RS07095

6. Propanoate:CoA ligase (ADP-forming) (MNXR359_i), EC 6.2.1.13
   ADP + propionyl-CoA(4-) + phosphate ⇌ CoA + ATP + propionate  (intracellular)
   Genes: acs or PH_RS08200

7. 2-oxobutanoate:ferredoxin 2-oxidoreductase (CoA-propanoylating) (MNXR6978_i), EC 1.2.7.1, 1.2.7.2
   2 H(+) + CO(2) + 2 reduced ferredoxin + propionyl-CoA(4-) ⇌ CoA + 2-oxobutanoate + 2 oxidized ferredoxin  (intracellular)
   Genes: porD or porA or porB

8. 1-aminocyclopropane-1-carboxylate aminohydrolase (isomerizing) (MNXR8529_i), EC 3.5.99.7
   NH4(+) + 2-oxobutanoate ⇌ 1-aminocyclopropanecarboxylic acid zwitterion + H2O  (intracellular)
   Genes: PH_RS00255

9. Propane-1,3-diol:NAD+ 1-oxidoreductase (MNXR15038_i), EC 1.1.1.1, 1.1.1.202
   H(+) + NADH(2-) + propanal ⇌ propan-1-ol + NAD(+)  (intracellular)
   Genes: MetaCyc_GJWR_738_MONOMER